# Vitamin B6 metabolism - Salmonella enterica subsp. enterica serovar Typhimurium var. 5- CFSAN001921
KEGG pathway setc00750
Organism: Salmonella enterica subsp. enterica serovar Typhimurium var. 5- CFSAN001921 (Prokaryotes > Bacteria > Enterobacteria > Salmonella)
Genes are placed on KEGG's reference pathway by orthology. The organism may not use every step.
Class: Metabolism > Metabolism of cofactors and vitamins

## Pyridoxal phosphate biosynthesis, erythrose-4P => pyridoxal-P (module M00124, complete in this genome)
1. D-Erythrose 4-phosphate <=> 4-Phospho-D-erythronate. D-Erythrose 4-phosphate + NAD+ + H2O <=> 4-Phospho-D-erythronate + NADH + H+ (R01825, EC 1.2.1.72). Catalysed by D-erythrose 4-phosphate dehydrogenase: gapA (CFSAN001921_01680).
2. 4-Phospho-D-erythronate <=> 2-Oxo-3-hydroxy-4-phosphobutanoate. 4-Phospho-D-erythronate + NAD+ <=> 2-Oxo-3-hydroxy-4-phosphobutanoate + NADH + H+ (R04210, EC 1.1.1.290). Catalysed by erythronate-4-phosphate dehydrogenase: CFSAN001921_04935.
3. 2-Oxo-3-hydroxy-4-phosphobutanoate <=> O-Phospho-4-hydroxy-L-threonine. O-Phospho-4-hydroxy-L-threonine + 2-Oxoglutarate <=> 2-Oxo-3-hydroxy-4-phosphobutanoate + L-Glutamate (R05085, EC 2.6.1.52). Catalysed by phosphoserine aminotransferase: CFSAN001921_12320.
4. O-Phospho-4-hydroxy-L-threonine => 2-Amino-3-oxo-4-phosphonooxybutyrate. O-Phospho-4-hydroxy-L-threonine + NAD+ <=> 2-Amino-3-oxo-4-phosphonooxybutyrate + NADH + H+ (R05681, EC 1.1.1.262). Catalysed by 4-hydroxythreonine-4-phosphate dehydrogenase: pdxA (CFSAN001921_16965).
5. 2-Amino-3-oxo-4-phosphonooxybutyrate => 3-Amino-2-oxopropyl phosphate. 2-Amino-3-oxo-4-phosphonooxybutyrate <=> 3-Amino-2-oxopropyl phosphate + CO2 (R07406, EC 1.1.1.262). Catalysed by 4-hydroxythreonine-4-phosphate dehydrogenase: pdxA.
6. 3-Amino-2-oxopropyl phosphate => Pyridoxine phosphate. 3-Amino-2-oxopropyl phosphate + 1-Deoxy-D-xylulose 5-phosphate <=> Pyridoxine phosphate + Orthophosphate + 2 H2O (R05838, EC 2.6.99.2). Catalysed by pyridoxine 5-phosphate synthase: CFSAN001921_03885.
7. Pyridoxine phosphate => Pyridoxal phosphate. Pyridoxine phosphate + Oxygen <=> Hydrogen peroxide + Pyridoxal phosphate (R00278, EC 1.4.3.5). Catalysed by pyridoxamine 5'-phosphate oxidase: CFSAN001921_09900.

## Further reactions
O-Phospho-4-hydroxy-L-threonine => 4-Hydroxy-L-threonine. O-Phospho-4-hydroxy-L-threonine + H2O <=> 4-Hydroxy-L-threonine + Orthophosphate (R05086, EC 4.2.3.1). Catalysed by threonine synthase: CFSAN001921_17415.
Pyridoxal => Pyridoxal phosphate. ATP + Pyridoxal <=> ADP + Pyridoxal phosphate (R00174, EC 2.7.1.35). Catalysed by pyridoxine kinase: CFSAN001921_09890, pdxK (CFSAN001921_04590).
Pyridoxine <=> Pyridoxal. Pyridoxine + Oxygen <=> Pyridoxal + Hydrogen peroxide (R01711, EC 1.4.3.5). Catalysed by pyridoxamine 5'-phosphate oxidase: CFSAN001921_09900.
Pyridoxine => Pyridoxine phosphate. ATP + Pyridoxine <=> ADP + Pyridoxine phosphate (R01909, EC 2.7.1.35). Catalysed by pyridoxine kinase: CFSAN001921_09890, pdxK.
Pyridoxamine phosphate => Pyridoxal phosphate. Pyridoxamine phosphate + H2O + Oxygen <=> Pyridoxal phosphate + Ammonia + Hydrogen peroxide (R00277, EC 1.4.3.5). Catalysed by pyridoxamine 5'-phosphate oxidase: CFSAN001921_09900.
Pyridoxamine <=> Pyridoxal. Pyridoxamine + H2O + Oxygen <=> Pyridoxal + Ammonia + Hydrogen peroxide (R01710, EC 1.4.3.5). Catalysed by pyridoxamine 5'-phosphate oxidase: CFSAN001921_09900.
Pyridoxamine => Pyridoxamine phosphate. ATP + Pyridoxamine <=> ADP + Pyridoxamine phosphate (R02493, EC 2.7.1.35). Catalysed by pyridoxine kinase: CFSAN001921_09890, pdxK.

## Modules complete in this genome
Pyridoxal phosphate biosynthesis, erythrose-4P => pyridoxal-P (M00124)
